Lactobacillus salivarius strain BCRC 14759 (Tjmoutinho/Lactobacillus): Glycerolipid metabolism
Organism: Ligilactobacillus salivarius
3 reactions and 5 genes.
The model file names no subsystems; reactions are grouped by the subsystem or pathway that their identifiers have in BiGG, VMH, KEGG or MetaCyc, so a group may be only a fragment of its pathway.

- NAD + Glycerol ⇌ NADH + H+ + Glycerone in the cytosol. glycerol:NAD+ 2-oxidoreductase (EC 1.1.1.6), encoded by 1624__SBML_DOTqSBML_DOT__peg_._718 or 1624__SBML_DOTqSBML_DOT__peg_._718.
- ATP + Glycerol ⇌ ADP + H+ + Glycerol-3-phosphate in the cytosol. ATP:glycerol 3-phosphotransferase (EC 2.7.1.30), encoded by 1624__SBML_DOTqSBML_DOT__peg_._803.
- NAD + Glycerol ⇌ NADH + H+ + D-Glyceraldehyde in the cytosol. Glycerol:NAD+ oxidoreductase (EC 1.1.1.-, 1.1.1.1, 1.1.1.21), encoded by 1624__SBML_DOTqSBML_DOT__peg_._1817 or 1624__SBML_DOTqSBML_DOT__peg_._1905 or 1624__SBML_DOTqSBML_DOT__peg_._662.